# Quorum sensing - Ehrlichia chaffeensis Arkansas
KEGG pathway ech02024
Organism: Ehrlichia chaffeensis Arkansas (Prokaryotes > Bacteria > Alphaproteobacteria > Ehrlichia)
Derived from the reference map by orthology, which does not show that the pathway is active here.
Class: Cellular Processes > Cellular community - prokaryotes

Genes:
ECH_0045: putative GTP cyclohydrolase II [K01497; EC 3.5.4.25]
secA (ECH_1149): preprotein translocase, SecA subunit [K03070; EC 7.4.2.8]
secB (ECH_0233): protein-export protein SecB [K03071]
ECH_0958: putative preprotein translocase, SecE subunit [K03073]
ECH_0172: preprotein translocase, SecG subunit [K03075]
secY (ECH_0428): preprotein translocase, SecY subunit [K03076]
ffh (ECH_0475): signal recognition particle protein [K03106; EC 3.6.5.4]
ftsY (ECH_1111): signal recognition particle-docking protein FtsY [K03110]
ECH_1008: preprotein translocase, YajC subunit [K03210]
ECH_0782: inner-membrane protein, 60 kDa [K03217]
ribD (ECH_0169): riboflavin biosynthesis protein RibD [K11752; EC 3.5.4.26, 1.1.1.193]
